SRR9219993.asm1 (Gibbons-Lab/2021_microbiome_course_data): NAD Metabolism
Organism: an organism or community that the file does not name
6 reactions and 7 genes.
The model file names no subsystems; reactions are grouped by the subsystem or pathway that their identifiers have in BiGG, VMH, KEGG or MetaCyc, so a group may be only a fragment of its pathway.

1. Deamino-NAD+ nucleotidohydrolase, EC 3.6.1.22, 3.6.1.9
   Deamino-NAD+ + H2O => AMP + 2 H+ + Nicotinate D-ribonucleotide  (cytosol)
   Genes: k141_1322_11

2. 5'-nucleotidase, EC 3.1.3.-, 3.1.3.5
   H2O + Nicotinate D-ribonucleotide => Nicotinate D-ribonucleoside + Phosphate  (cytosol)
   Genes: k141_1262_29 or k141_1997_79 or k141_557_13

3. Nicotinate-mononucleotide adenylyltransferase, EC 6.3.5.1
   ATP + Deamino-NAD+ + L-Glutamine + H2O => AMP + L-Glutamate + H+ + NAD+ + Diphosphate  (cytosol)
   Genes: k141_2916_126

4. Nicotinamide ribonucleotide phosphohydrolase, EC 3.1.3.-, 3.1.3.5
   H2O + NMN => Phosphate + N Ribosylnicotinamide  (cytosol)
   Genes: k141_1262_29 or k141_1997_79 or k141_557_13

5. Purine nucleoside phosphorylase, EC 2.4.2.1
   Phosphate + N Ribosylnicotinamide <=> H+ + Nicotinamide + Alpha-D-Ribose 1-phosphate  (cytosol)
   Genes: k141_1346_97 or k141_896_100

6. Nucleotide phosphatase, EC 2.4.2.1
   H+ + Nicotinate + Alpha-D-Ribose 1-phosphate => Nicotinate D-ribonucleoside + Phosphate  (cytosol)
   Genes: k141_896_100

Genes: k141_1322_11, k141_2916_126, k141_1262_29, k141_1997_79, k141_557_13, k141_896_100, k141_1346_97